Pathway: 2-Oxocarboxylic acid metabolism - Lactobacillus acidophilus NCFM
KEGG pathway lac01210
Organism: Lactobacillus acidophilus NCFM (Prokaryotes > Bacteria > Bacilli > Lactobacillus)
Genes are placed on KEGG's reference pathway by orthology. The organism may not use every step.
Class: Pathway map

Reactions
  3-Methyl-2-oxobutanoic acid <=> L-Valine. L-Valine + 2-Oxoglutarate <=> 3-Methyl-2-oxobutanoic acid + L-Glutamate (R01214, EC 2.6.1.42). Catalysed by branched-chain amino acid aminotransferase: ilvE (LBA1341).
  (S)-3-Methyl-2-oxopentanoic acid <=> L-Isoleucine. L-Isoleucine + 2-Oxoglutarate <=> (S)-3-Methyl-2-oxopentanoic acid + L-Glutamate (R02199, EC 2.6.1.42). Catalysed by branched-chain amino acid aminotransferase: ilvE.
  L-Aspartate => 4-Phospho-L-aspartate. ATP + L-Aspartate <=> ADP + 4-Phospho-L-aspartate (R00480, EC 2.7.2.4). Catalysed by aspartate kinase: LBA0850, LBA1215.
  4-Phospho-L-aspartate => L-Aspartate 4-semialdehyde. L-Aspartate 4-semialdehyde + Orthophosphate + NADP+ <=> 4-Phospho-L-aspartate + NADPH + H+ (R02291, EC 1.2.1.11). Catalysed by aspartate-semialdehyde dehydrogenase: LBA0857.
  2-Oxobutanoate <=> (S)-2-Aminobutanoate. (S)-2-Aminobutanoate + 2-Oxoglutarate <=> 2-Oxobutanoate + L-Glutamate (R10991, EC 2.6.1.42). Catalysed by branched-chain amino acid aminotransferase: ilvE.
  4-Methyl-2-oxopentanoate <=> L-Leucine. L-Leucine + 2-Oxoglutarate <=> 4-Methyl-2-oxopentanoate + L-Glutamate (R01090, EC 2.6.1.42). Catalysed by branched-chain amino acid aminotransferase: ilvE.
  Links 2-Oxo-5-methylthiopentanoic acid and Homomethionine. 2-Oxo-5-methylthiopentanoic acid + L-Amino acid <=> Homomethionine + 2-Oxo acid (R08622, EC 2.6.1.-). Catalysed by branched-chain amino acid aminotransferase: ilvE.
  Links 2-Oxo-6-methylthiohexanoic acid and Dihomomethionine. 2-Oxo-6-methylthiohexanoic acid + L-Amino acid <=> Dihomomethionine + 2-Oxo acid (R08626, EC 2.6.1.-). Catalysed by branched-chain amino acid aminotransferase: ilvE.
